EMBL GEMs Clostridium symbiosum WAL 14163: Carbohydrates and related molecules
Organism: Clostridium symbiosum WAL 14163
3 reactions and 2 genes.
The model file names no subsystems; reactions are grouped by the subsystem or pathway that their identifiers have in BiGG, VMH, KEGG or MetaCyc, so a group may be only a fragment of its pathway.

reaction | equation | compartment | EC | gene rule | PMID
Glyoxalate carboligase | 2 Glyoxylate + H+ => CO2 + 2 Hydroxy 3 oxopropanoate | cytosol | 4.1.1.47 | - | -
2 hydroxy 3 oxopropionate reductase  NAD | (R)-Glycerate + NAD+ <=> H+ + NADH + 2 Hydroxy 3 oxopropanoate | cytosol | 1.1.1, 1.1.1.60 | QMP28_RS15520 | -
Tartrate decarboxylase | H+ + L-tartrate => CO2 + (R)-Glycerate | cytosol | 4.1.1.73 | WP_003499538.1 | -

Genes: QMP28_RS15520, WP_003499538.1